# Cholesterol Biosynthesis and Metabolism CE(12:0) (SMP0002438, PW002548)

Organism: Saccharomyces cerevisiae
Category: Metabolite Pathway / Metabolic

## Reactions
1. Acetyl-CoA <=> Acetoacetyl-CoA + Coenzyme A; enzyme: acetyl-CoA C-acetyltransferase (ERG10); EC 2.3.1.9; in Endoplasmic Reticulum
2. Acetoacetyl-CoA + Water + Acetyl-CoA => 3-Hydroxy-3-methylglutaryl-CoA + Coenzyme A; enzyme: Hydroxymethylglutaryl-CoA synthase (ERG13); EC 2.3.3.10; in Endoplasmic Reticulum
3. 3-Hydroxy-3-methylglutaryl-CoA + NADPH => NADP + Mevalonic acid + Coenzyme A; enzyme: 3-hydroxy-3-methylglutaryl-coenzyme A reductase (HMG1, HMG2); EC 1.1.1.34; in Endoplasmic Reticulum
4. Adenosine triphosphate + Mevalonic acid => Mevalonic acid-5P + Adenosine diphosphate; enzyme: mevalonate kinase (ERG12); EC 2.7.1.36; in Endoplasmic Reticulum
5. Adenosine triphosphate + Mevalonic acid-5P => (S)-5-Diphosphomevalonic acid + Adenosine diphosphate; enzyme: Phosphomevalonate kinase (ERG8); EC 2.7.4.2; in Endoplasmic Reticulum
6. Adenosine triphosphate + (S)-5-Diphosphomevalonic acid => Carbon dioxide + Isopentenyl pyrophosphate + Adenosine diphosphate + Phosphate; enzyme: Diphosphomevalonate decarboxylase (MVD1); EC 4.1.1.33; in Endoplasmic Reticulum
7. Isopentenyl pyrophosphate => Dimethylallylpyrophosphate; enzyme: Isopentenyl-diphosphate Delta-isomerase (IDI1); in Endoplasmic Reticulum
8. Dimethylallylpyrophosphate + Isopentenyl pyrophosphate => Geranyl-PP + Pyrophosphate; enzyme: Farnesyl pyrophosphate synthase (ERG20); in Endoplasmic Reticulum
9. Geranyl-PP + Isopentenyl pyrophosphate => Farnesyl pyrophosphate + Pyrophosphate; enzyme: Farnesyl pyrophosphate synthase (ERG20); in Endoplasmic Reticulum
10. 2 Farnesyl pyrophosphate + NADPH => Squalene + NADP + 2 Pyrophosphate; enzyme: Squalene synthase (ERG9); EC 2.5.1.21; in Endoplasmic Reticulum
11. Squalene + Oxygen + NADPH => (S)-2,3-Epoxysqualene + Water + NADP; enzyme: squalene monooxygenase (ERG1); EC 1.14.13.132; in Endoplasmic Reticulum
12. (S)-2,3-Epoxysqualene => Lanosterin; enzyme: Lanosterol synthase (ERG7); EC 5.4.99.7; in Endoplasmic Reticulum
13. Lanosterin + 3 Oxygen + 3 NADPH => 4,4-Dimethylcholesta-8,14,24-trienol + 4 Water + 3 NADP + Formic acid; enzyme: Lanosterol 14-alpha demethylase (ERG11); EC 1.14.13.70; in Endoplasmic Reticulum
14. 4,4-Dimethylcholesta-8,14,24-trienol + NADPH => 4,4-Dimethyl-5a-cholesta-8,24-dien-3-b-ol + NADP; enzyme: Delta(14)-sterol reductase (ERG24); EC 1.3.1.70; in Endoplasmic Reticulum
15. 4,4-Dimethyl-5a-cholesta-8,24-dien-3-b-ol + Hydrogen Ion + Oxygen + NADPH => Water + 4α-hydroxymethyl-4β-methyl-5α-cholesta-8,24-dien-3β-ol + NADP; enzyme: Methylsterol monooxygenase (ERG25); in Endoplasmic Reticulum
16. 4α-hydroxymethyl-4β-methyl-5α-cholesta-8,24-dien-3β-ol + Hydrogen Ion + Oxygen + NADPH => Water + 4α-formyl-4β-methyl-5α-cholesta-8,24-dien-3β-ol + NADP; enzyme: Methylsterol monooxygenase (ERG25); in Endoplasmic Reticulum
17. 4α-formyl-4β-methyl-5α-cholesta-8,24-dien-3β-ol + Oxygen + NADPH => Water + NADP + 4β-methyl-4α-carboxy-cholesta-8,24-dien-3β-ol; enzyme: Methylsterol monooxygenase (ERG25); in Endoplasmic Reticulum
18. NADP + 4β-methyl-4α-carboxy-cholesta-8,24-dien-3β-ol => Carbon dioxide + 3-Keto-4-methylzymosterol + NADPH; enzyme: C-3 sterol dehydrogenase (ERG26); EC 1.1.1.170; in Endoplasmic Reticulum
19. 3-Keto-4-methylzymosterol + NADPH => 4a-Methylzymosterol + NADP; enzyme: 3-keto sterol reductase (ERG27); in Endoplasmic Reticulum
20. 4a-Methylzymosterol + Hydrogen Ion + Oxygen + NADPH => Water + NADP + 4α-hydroxymethyl-5α-cholesta-8,24-dien-3β-ol; enzyme: Methylsterol monooxygenase (ERG25); in Endoplasmic Reticulum
21. Hydrogen Ion + Oxygen + NADPH + 4α-hydroxymethyl-5α-cholesta-8,24-dien-3β-ol => Water + NADP + 4α-formyl-5α-cholesta-8,24-dien-3β-ol; enzyme: Methylsterol monooxygenase (ERG25); in Endoplasmic Reticulum
22. Oxygen + NADPH + 4α-formyl-5α-cholesta-8,24-dien-3β-ol => Water + NADP + 4α-carboxy-5α-cholesta-8,24-dien-3β-ol; enzyme: Methylsterol monooxygenase (ERG25); in Endoplasmic Reticulum
23. NADP + 4α-carboxy-5α-cholesta-8,24-dien-3β-ol => Carbon dioxide + 5α-cholesta-8,24-dien-3-one + NADPH; enzyme: C-3 sterol dehydrogenase (ERG26); in Endoplasmic Reticulum
24. 5α-cholesta-8,24-dien-3-one + Hydrogen Ion + NADPH => NADP + Zymosterol; enzyme: 3-keto sterol reductase (ERG27); in Endoplasmic Reticulum
25. Zymosterol <=> 5a-cholesta-7,24-dien-3B-ol; enzyme: C-8 sterol isomerase (ERG2); in Endoplasmic Reticulum
26. 5a-cholesta-7,24-dien-3B-ol => 7-Dehydrodesmosterol; enzyme: C-5 sterol desaturase (ERG3); in Endoplasmic Reticulum
27. 7-Dehydrodesmosterol => Desmosterol; in Endoplasmic Reticulum
28. Desmosterol => Cholesterol; in Endoplasmic Reticulum
29. Lauroyl-CoA + Cholesterol <=> CE(12:0) + Coenzyme A; in Endoplasmic Reticulum
30. S-Adenosylmethionine + Zymosterol => Hydrogen Ion + fecosterol + S-Adenosylhomocysteine; enzyme: Sterol 24-C-methyltransferase (ERG6); EC 2.1.1.41; in Endoplasmic Reticulum
31. fecosterol => Episterol; enzyme: C-8 sterol isomerase (ERG2); EC 5.-.-.-; in Endoplasmic Reticulum
32. Episterol + ferrocytochrome c + Hydrogen Ion + Oxygen => Water + ferricytochrome c + 5,7,24(28)-Ergostatrienol; enzyme: C-5 sterol desaturase (ERG3); EC 1.14.19.20; in Endoplasmic Reticulum
33. Hydrogen Ion + 5,7,24(28)-Ergostatrienol + Oxygen + NADPH => Water + ergosta-5,7,22,24(28)-tetraen-3-β-ol + NADP; enzyme: C-22 sterol desaturase (ERG5); EC 1.14.19.41; in Endoplasmic Reticulum
34. ergosta-5,7,22,24(28)-tetraen-3-β-ol + Hydrogen Ion + NADPH => Ergosterol + NADP; enzyme: C-24 sterol reductase (ERG4); EC 1.3.1.71; in Endoplasmic Reticulum

## Proteins
C-3 sterol dehydrogenase (ERG26, P53199); Methylsterol monooxygenase (ERG25, P53045); Hydroxymethylglutaryl-CoA synthase (ERG13, P54839); acetyl-CoA C-acetyltransferase (ERG10, P41338); C-22 sterol desaturase (ERG5, P54781); C-5 sterol desaturase (ERG3, P32353); C-24 sterol reductase (ERG4, P25340); 3-keto sterol reductase (ERG27, Q12452); C-8 sterol isomerase (ERG2, P32352); Sterol 24-C-methyltransferase (ERG6, P25087); mevalonate kinase (ERG12, P07277); 3-hydroxy-3-methylglutaryl-coenzyme A reductase 2 (HMG2, P12684); 3-hydroxy-3-methylglutaryl-coenzyme A reductase 1 (HMG1, P12683); Lanosterol synthase (ERG7, P38604); squalene monooxygenase (ERG1, P32476); Delta(14)-sterol reductase (ERG24, P32462); Lanosterol 14-alpha demethylase (ERG11, P10614); Isopentenyl-diphosphate Delta-isomerase (IDI1, P15496); Diphosphomevalonate decarboxylase (MVD1, P32377); Squalene synthase (ERG9, P29704); Farnesyl pyrophosphate synthase (ERG20, P08524); Phosphomevalonate kinase (ERG8, P24521)

## Metabolites
(S)-2,3-Epoxysqualene; (S)-5-Diphosphomevalonic acid; 3-Hydroxy-3-methylglutaryl-CoA; 3-Keto-4-methylzymosterol; 4,4-Dimethyl-5a-cholesta-8,24-dien-3-b-ol; 4,4-Dimethylcholesta-8,14,24-trienol; 4a-Methylzymosterol; 4α-carboxy-5α-cholesta-8,24-dien-3β-ol; 4α-formyl-4β-methyl-5α-cholesta-8,24-dien-3β-ol; 4α-formyl-5α-cholesta-8,24-dien-3β-ol; 4α-hydroxymethyl-4β-methyl-5α-cholesta-8,24-dien-3β-ol; 4α-hydroxymethyl-5α-cholesta-8,24-dien-3β-ol; 4β-methyl-4α-carboxy-cholesta-8,24-dien-3β-ol; 5,7,24(28)-Ergostatrienol; 5a-cholesta-7,24-dien-3B-ol; 5α-cholesta-8,24-dien-3-one; 7-Dehydrodesmosterol; Acetoacetyl-CoA; Acetyl-CoA; Adenosine diphosphate; Adenosine triphosphate; CE(12:0); Carbon dioxide; Cholesterol; Coenzyme A; Desmosterol; Dimethylallylpyrophosphate; Episterol; Ergosterol; Farnesyl pyrophosphate; Formic acid; Geranyl-PP; Hydrogen Ion; Isopentenyl pyrophosphate; Lanosterin; Lauroyl-CoA; Mevalonic acid; Mevalonic acid-5P; NADP; NADPH; Oxygen; Phosphate; Pyrophosphate; S-Adenosylhomocysteine; S-Adenosylmethionine; Squalene; Water; Zymosterol; ergosta-5,7,22,24(28)-tetraen-3-β-ol; fecosterol; ferricytochrome c; ferrocytochrome c

## Summary
The biosynthesis of Cholesterol starts with acetyl-CoA reacts with acetyl-CoA c-acetyltransferase resulting in the release of CoA acetoacetyl-CoA, The latter compound then reacts with an acetyl-coa through a hydroxymethylglutaryl-CoA synthase resulting in the release of 3-hydroxy-3-methylglutaryl-CoA. The latter compound in turn reacts with a NADPH through a 3-hydroxy-3-methylglutaryl-coenzyme A reductase resulting in the release of a NADP, Coenzyme A and Mevalonic acid. The latter is then phosphorylated by ATP through a mevalonate kinase resulting in the release of ADP and Mevalonic acid-5P which is then phosphorylated by ATP through a phosphomevalonate kinase resulting in the release of ADP and (S)-5-diphosphomevalonic acid. The latter compound in turn reacts with ATP through a diphosphomevalonic decarboxylase resulting in the release of phosphate, ADP, carbon dioxide and Isopentenyl pyrophosphate. The latter compound in turn reacts with isopentenyl diphosphate delta isomerase resulting in the release of dimethylallylpyrophosphate. The latter compound then reacts with isopentenyl pyrophosphate through a farnesyl pyrophosphate synthase resulting in the release of Geranyl-PP. The latter then reacts with an isopentenyl pyrophosphate through farnesyl pyrophosphate synthase resulting in the release of pyrophospate and farnesyl pyrophosphate. Farnesyl pyrophosphate then reacts with NADPH through a squalene synthase in order to produce squalene while also releasing two phosphates and NADP. Squalene then reacts with oxygen and NADPH through a squalene monooxygenase resulting in the release of water, NADP and (S)-2,3-epoxysqualene. The latter in turn reacts with lanosterol synthase resulting in the release of lanosterin. Lanosterin then reacts with oxygen and NADPH through a lanosterol 14-alpha demethylase resulting in the release of formic acid, water, NADP and 4,4-dimethylcholesta-8,14,24-trienol. The latter compound in turn is reduced by an NADPH through a Delta (14)-sterol reductase resulting in the release of NADP and 4,4-dimethyl-5a-cholesta-8,24-dien-3-b-ol. The latter reacts with hydrogen ion,oxygen and NADPH through a methylsterol monooxygenase resulting in the release of NADP, water and 4a-hydroxymethyl-4B-methyl-5a-cholesta-8,24-dien-3B-ol. The latter compound reacts with a hydrogen ion, water, and NADPH through a methylsterol monooxygenase resulting in the release of NADP, water and 4a-formyl-4b-methyl-5a-cholesta-8,24-dien-3B-ol. The latter reacts with oxygen, NADPH through methylsterol monooxygenase resulting in the release of water, NADP and 4B-methyl-4a-carboxy-cholesta-8,24-dien-3B-ol. The latter reacts with an NADP through c-3 sterol dehydrogenase resulting in the release of NADPH, carbon dioxide and 3-keto-4-methylzymosterol. The latter is reduced by NADPH through a 3-keto sterol reductase resulting in the release of NADP and 4a-methylzymosterol. The latter then reacts with hydrogen, oxygen and nadph through methylsterol monooxygenase resulting in the release of water, NADP and 4a-hydroxymethyl-5a-cholesta-8,24-dien-3B-ol. The latter reacts with water, hydrogen and NADPH through a methylsterol monooxygenase resulting in the release of water, NADP and 4a-formyl-5a-cholesta-8,24-dien-3B-ol. The latter reacts with oxygen and NADPH through methylsterol monooxygenase resulting in the release of water, NADP and 4a-carboxy-5a-cholesta-8,24-dien-3B-ol. The latter compound reacts with NADP through a C-3 sterol dehydrogenase resulting in the release of carbon dioxide, NADPH and 5a-cholesta-8,24-dien-3-one. The latter reacts with hydrogen ion and NADPH through a 3-keto sterol reductase resulting in the release of NADP and zymosterol. Zymosterol can either be used to create ergosterol starts with zymosterol reacting with S-adenosylmethionine through a sterol 24-c-methyltransferase resulting in the release of S-adenosylhomocysteine, hydrogen ion and fecosterol. Fecosterol reacts with C-8 sterol isomerase resulting in the release of episterol. Episterol reacts with oxygen, hydrogen ion and ferrocytochrome c through a C-5 sterol desaturase resulting in the release of ferricytochrome c, water and 5,7,24(28)-ergostatrienol. The latter reacts with hydrogen ion, oxygen, NADPH and c-22 sterol desaturase resulting in the release of water, NADP AND ERGOSTA-5,7,22,24(28)-tetraen-3-B-ol. The latter compound reacts with hydrogen ion and NADPH through a C-24 sterol reductase resulting in the release of NADP and ergosterol. Zymosterol reacts with C-8 sterol isomerase resulting in the release of 5a-cholesta-7,24-dien-3b-ol. The latter compound reacts with C-5 sterol desaturase resulting in the release of 7-dehydrodesmosterol. The latter is then converted spontaneously through desmosterol. Desmosterol is then spontaneously turned into cholesterol which can in turn react with Dodecanoic acid spontaneously resulting in the release of Coenzyme A and CE(12:0).

## References
PMID 1715273, PMID 1872029, PMID 9169870, PMID 3065625, PMID 9169871